One subsystem of Mada106 (Talon-Jost/SynCom), a genome-scale metabolic model of an organism or community that the file does not name: 54 reactions and 4 genes.

- CoA + 3-Oxoadipyl-CoA -> Acetyl-CoA + Succinyl-CoA in the cytosol. Succinyl-CoA:acetyl-CoA C-acyltransferase (EC 2.3.1.9, 2.3.1.16), encoded by gnl_DSMZ_unitig_0_quiver_consensus_1456255_1457514 or gnl_DSMZ_unitig_0_quiver_consensus_2229361_2230407.
- Acetyl-CoA + Propionyl-CoA <-> CoA + 2-Methylacetoacetyl-CoA in the cytosol. acetyl-CoA:propanoyl-CoA 2-C-acetyltransferase (EC 2.3.1.9, 2.3.1.16), encoded by gnl_DSMZ_unitig_0_quiver_consensus_1456255_1457514 or gnl_DSMZ_unitig_0_quiver_consensus_2229361_2230407.
- Acetyl-CoA + Butyryl-CoA <-> CoA + 3-Oxohexanoyl-CoA in the cytosol. butanoyl-CoA:acetyl-CoA C-butanoyltransferase (EC 2.3.1.9, 2.3.1.16), encoded by gnl_DSMZ_unitig_0_quiver_consensus_1456255_1457514 or gnl_DSMZ_unitig_0_quiver_consensus_2229361_2230407.
- NAD + (S)-Hydroxyhexanoyl-CoA <-> H+ + NADH + 3-Oxohexanoyl-CoA in the cytosol. (S)-Hydroxyhexanoyl-CoA:NAD+ oxidoreductase (EC 1.1.1.35), encoded by gnl_DSMZ_unitig_0_quiver_consensus_41105_43258.
- Acetyl-CoA + Octanoyl-CoA <-> CoA + 3-Oxodecanoyl-CoA in the cytosol. Octanoyl-CoA:acetyl-CoA C-acyltransferase (EC 2.3.1.9, 2.3.1.16), encoded by gnl_DSMZ_unitig_0_quiver_consensus_1456255_1457514 or gnl_DSMZ_unitig_0_quiver_consensus_2229361_2230407.
- NAD + (S)-Hydroxydecanoyl-CoA <-> H+ + NADH + 3-Oxodecanoyl-CoA in the cytosol. (S)-Hydroxydecanoyl-CoA:NAD+ oxidoreductase (EC 1.1.1.35), encoded by gnl_DSMZ_unitig_0_quiver_consensus_41105_43258.
- Acetyl-CoA + Myristoyl-CoA <-> CoA + 3-Oxopalmitoyl-CoA in the cytosol. myristoyl-CoA:acetylCoA C-myristoyltransferase (EC 2.3.1.9, 2.3.1.16), encoded by gnl_DSMZ_unitig_0_quiver_consensus_1456255_1457514 or gnl_DSMZ_unitig_0_quiver_consensus_2229361_2230407.
- NAD + (S)-3-Hydroxyhexadecanoyl-CoA <-> H+ + NADH + 3-Oxopalmitoyl-CoA in the cytosol. (S)-3-Hydroxyhexadecanoyl-CoA:NAD+ oxidoreductase (EC 1.1.1.35), encoded by gnl_DSMZ_unitig_0_quiver_consensus_41105_43258.
- Acetyl-CoA + Decanoyl-CoA <-> CoA + 3-Oxododecanoyl-CoA in the cytosol. Decanoyl-CoA:acetyl-CoA C-acyltransferase (EC 2.3.1.9, 2.3.1.16), encoded by gnl_DSMZ_unitig_0_quiver_consensus_1456255_1457514 or gnl_DSMZ_unitig_0_quiver_consensus_2229361_2230407.
- NAD + (S)-3-Hydroxydodecanoyl-CoA <-> H+ + NADH + 3-Oxododecanoyl-CoA in the cytosol. (S)-3-Hydroxydodecanoyl-CoA:NAD+ oxidoreductase (EC 1.1.1.35), encoded by gnl_DSMZ_unitig_0_quiver_consensus_41105_43258.
- Acetyl-CoA + Hexanoyl-CoA <-> CoA + 3-Oxooctanoyl-CoA in the cytosol. Hexanoyl-CoA:acetyl-CoA C-acyltransferase (EC 2.3.1.9, 2.3.1.16), encoded by gnl_DSMZ_unitig_0_quiver_consensus_1456255_1457514 or gnl_DSMZ_unitig_0_quiver_consensus_2229361_2230407.
- NAD + (S)-Hydroxyoctanoyl-CoA <-> H+ + NADH + 3-Oxooctanoyl-CoA in the cytosol. (S)-Hydroxyoctanoyl-CoA:NAD+ oxidoreductase (EC 1.1.1.35), encoded by gnl_DSMZ_unitig_0_quiver_consensus_41105_43258.
- CoA + Benzoyl acetyl-CoA <-> H+ + Acetyl-CoA + Benzoyl-CoA in the cytosol. rxn03796 (EC 2.3.1.9, 2.3.1.16), encoded by gnl_DSMZ_unitig_0_quiver_consensus_1456255_1457514 or gnl_DSMZ_unitig_0_quiver_consensus_2229361_2230407.
- Acetyl-CoA + Acyl-CoA <-> CoA + 3-Oxoacyl-CoA in the cytosol. Acyl-CoA:acetyl-CoA C-acyltransferase (EC 2.3.1.9, 2.3.1.16), encoded by gnl_DSMZ_unitig_0_quiver_consensus_1456255_1457514 or gnl_DSMZ_unitig_0_quiver_consensus_2229361_2230407.
- NAD + (S)-3-Hydroxyacyl-CoA <-> H+ + NADH + 3-Oxoacyl-CoA in the cytosol. (3S)-3-Hydroxyacyl-CoA:NAD+ oxidoreductase (EC 1.1.1.35), encoded by gnl_DSMZ_unitig_0_quiver_consensus_41105_43258.
- Acetyl-CoA + Lauroyl-CoA <-> CoA + 3-Oxotetradecanoyl-CoA in the cytosol. Lauroyl-CoA:acetyl-CoA C-acyltransferase (EC 2.3.1.9, 2.3.1.16), encoded by gnl_DSMZ_unitig_0_quiver_consensus_1456255_1457514 or gnl_DSMZ_unitig_0_quiver_consensus_2229361_2230407.
- H+ + NADH + 3-Oxotetradecanoyl-CoA -> NAD + (S)-3-Hydroxytetradecanoyl-CoA in the cytosol. (S)-3-Hydroxytetradecanoyl-CoA:NAD+ oxidoreductase (EC 1.1.1.35), encoded by gnl_DSMZ_unitig_0_quiver_consensus_41105_43258.
- Acetyl-CoA + OPC6-CoA <-> CoA + 3-Oxo-OPC8-CoA in the cytosol. rxn07681 (EC 2.3.1.9, 2.3.1.16), encoded by gnl_DSMZ_unitig_0_quiver_consensus_1456255_1457514 or gnl_DSMZ_unitig_0_quiver_consensus_2229361_2230407.
- NAD + 3-Hydroxy-OPC8-CoA <-> H+ + NADH + 3-Oxo-OPC8-CoA in the cytosol. rxn07680 (EC 1.1.1.35), encoded by gnl_DSMZ_unitig_0_quiver_consensus_41105_43258.
- Acetyl-CoA + OPC4-CoA <-> CoA + 3-Oxo-OPC6-CoA in the cytosol. rxn07685 (EC 2.3.1.9, 2.3.1.16), encoded by gnl_DSMZ_unitig_0_quiver_consensus_1456255_1457514 or gnl_DSMZ_unitig_0_quiver_consensus_2229361_2230407.
- NAD + 3-Hydroxy-OPC6-CoA <-> H+ + NADH + 3-Oxo-OPC6-CoA in the cytosol. rxn07684 (EC 1.1.1.35), encoded by gnl_DSMZ_unitig_0_quiver_consensus_41105_43258.
- Acetyl-CoA + (+)-7-Isojasmonic acid CoA <-> CoA + 3-Oxo-OPC4-CoA in the cytosol. rxn07689 (EC 2.3.1.9, 2.3.1.16), encoded by gnl_DSMZ_unitig_0_quiver_consensus_1456255_1457514 or gnl_DSMZ_unitig_0_quiver_consensus_2229361_2230407.
- NAD + 3-Hydroxy-OPC4-CoA <-> H+ + NADH + 3-Oxo-OPC4-CoA in the cytosol. rxn07688 (EC 1.1.1.35), encoded by gnl_DSMZ_unitig_0_quiver_consensus_41105_43258.
- Acetyl-CoA + (4Z,7Z,10Z,13Z,16Z,19Z)-Docosahexaenoyl-CoA <-> CoA + (6Z,9Z,12Z,15Z,18Z,21Z)-3-Oxotetracosahexa-6,9,12,15,18,21-enoyl-CoA in the cytosol. rxn07727 (EC 2.3.1.9, 2.3.1.16), encoded by gnl_DSMZ_unitig_0_quiver_consensus_1456255_1457514 or gnl_DSMZ_unitig_0_quiver_consensus_2229361_2230407.
- Acetyl-CoA + (4Z,7Z,10Z,13Z,16Z)-Docosapentaenoyl-CoA <-> CoA + (6Z,9Z,12Z,15Z,18Z)-3-Oxotetracosapenta-6,9,12,15,18-enoyl-CoA in the cytosol. rxn07743 (EC 2.3.1.9, 2.3.1.16), encoded by gnl_DSMZ_unitig_0_quiver_consensus_1456255_1457514 or gnl_DSMZ_unitig_0_quiver_consensus_2229361_2230407.
- CoA + 7-Methyl-3-oxo-6-octenoyl-CoA <-> Acetyl-CoA + 5-Methylhex-4-enoyl-CoA in the cytosol. 7-methyl-3-oxo-6-octenoyl-CoA:acetyl-CoA C-acyltransferase (EC 2.3.1.9, 2.3.1.16), encoded by gnl_DSMZ_unitig_0_quiver_consensus_1456255_1457514 or gnl_DSMZ_unitig_0_quiver_consensus_2229361_2230407.
- CoA + 5-Methyl-3-oxo-4-hexenoyl-CoA <-> H+ + Acetyl-CoA + Dimethylacryloyl-CoA in the cytosol. 3-methylcrotonyl-CoA:acetyl-CoA C-acyltransferase (EC 2.3.1.9, 2.3.1.16), encoded by gnl_DSMZ_unitig_0_quiver_consensus_1456255_1457514 or gnl_DSMZ_unitig_0_quiver_consensus_2229361_2230407.
- NAD + DHA <-> H+ + NADH + Androstenedione in the cytosol. 3beta-Hydroxyandrost-5-en-17-one:NAD+ 3-oxidoreductase/delta5-delta-4 isomerase (EC 5.3.3.1), encoded by gnl_DSMZ_unitig_0_quiver_consensus_124192_122753.
- NADP + DHA <-> H+ + NADPH + Androstenedione in the cytosol. 3beta-Hydroxyandrost-5-en-17-one:NADP+ 3-oxidoreductase (EC 5.3.3.1), encoded by gnl_DSMZ_unitig_0_quiver_consensus_124192_122753.
- NAD + (S)-3-Hydroxybutyryl-CoA <-> H+ + NADH + Acetoacetyl-CoA in the cytosol. (S)-3-Hydroxybutanoyl-CoA:NAD+ oxidoreductase (EC 1.1.1.35), encoded by gnl_DSMZ_unitig_0_quiver_consensus_41105_43258.
- NAD + Pregnenolone <-> H+ + NADH + Progesterone in the cytosol. Pregnenolone:NAD+ 3-oxidoreductase (EC 5.3.3.1), encoded by gnl_DSMZ_unitig_0_quiver_consensus_124192_122753.
- NADP + Pregnenolone <-> H+ + NADPH + Progesterone in the cytosol. Pregnenolone:NADP+ 3-oxidoreductase (EC 5.3.3.1), encoded by gnl_DSMZ_unitig_0_quiver_consensus_124192_122753.
- H+ + NADH + Testosterone <-> NAD + Androstenediol in the cytosol. Testosterone delta5-delat4-isomerase (EC 5.3.3.1), encoded by gnl_DSMZ_unitig_0_quiver_consensus_124192_122753.
- H+ + NADPH + Testosterone <-> NADP + Androstenediol in the cytosol. Testosterone delta5-delat4-isomerase (EC 5.3.3.1), encoded by gnl_DSMZ_unitig_0_quiver_consensus_124192_122753.
- H+ + NADH + Cortisol <-> NAD + 11beta,17alpha,21-Trihydroxypregnenolone in the cytosol. Cortisol delta5-delat4-isomerase (EC 5.3.3.1), encoded by gnl_DSMZ_unitig_0_quiver_consensus_124192_122753.
- H+ + NADPH + Cortisol <-> NADP + 11beta,17alpha,21-Trihydroxypregnenolone in the cytosol. Cortisol delta5-delat4-isomerase (EC 5.3.3.1), encoded by gnl_DSMZ_unitig_0_quiver_consensus_124192_122753.
- NAD + 17alpha-Hydroxypregnenolone <-> H+ + NADH + 17alpha-Hydroxyprogesterone in the cytosol. 17alpha-Hydroxypregnenolone:NAD+ 3-oxidoreductase (EC 5.3.3.1), encoded by gnl_DSMZ_unitig_0_quiver_consensus_124192_122753.
- NADP + 17alpha-Hydroxypregnenolone <-> H+ + NADPH + 17alpha-Hydroxyprogesterone in the cytosol. 17alpha-Hydroxypregnenolone:NADP+ 3-oxidoreductase (EC 5.3.3.1), encoded by gnl_DSMZ_unitig_0_quiver_consensus_124192_122753.
- NAD + 21-Hydroxypregnenolone <-> H+ + NADH + DOC in the cytosol. 21-Hydroxypregnenolone:NAD+ 3-oxidoreductase (EC 5.3.3.1), encoded by gnl_DSMZ_unitig_0_quiver_consensus_124192_122753.
- NADP + 21-Hydroxypregnenolone <-> H+ + NADPH + DOC in the cytosol. 21-Hydroxypregnenolone:NADP+ 3-oxidoreductase (EC 5.3.3.1), encoded by gnl_DSMZ_unitig_0_quiver_consensus_124192_122753.
- H+ + NADH + 4-Androsten-16alpha-ol-3,17-dione <-> NAD + 16alpha-Hydroxydehydroepiandrosterone in the cytosol. 16alpha-Hydroxyandrost-4-ene-3,17-dione delta5-delat4-isomerase (EC 5.3.3.1), encoded by gnl_DSMZ_unitig_0_quiver_consensus_124192_122753.
- H+ + NADPH + 4-Androsten-16alpha-ol-3,17-dione <-> NADP + 16alpha-Hydroxydehydroepiandrosterone in the cytosol. 16alpha-Hydroxyandrost-4-ene-3,17-dione delta5-delat4-isomerase (EC 5.3.3.1), encoded by gnl_DSMZ_unitig_0_quiver_consensus_124192_122753.
- NAD + 3alpha,7alpha,24-Trihydroxy-5beta-cholestanoyl-CoA <-> H+ + NADH + 3alpha,7alpha-Dihydroxy-5beta-24-oxocholestanoyl-CoA in the cytosol. 3alpha,7alpha,24-trihydroxy-5beta-cholestanoyl-CoA:NAD+ oxidoreductase (EC 1.1.1.35), encoded by gnl_DSMZ_unitig_0_quiver_consensus_41105_43258.
- CoA + 3alpha,7alpha-Dihydroxy-5beta-24-oxocholestanoyl-CoA -> Propionyl-CoA + Chenodeoxyglycocholoyl-CoA in the cytosol. acetyl-CoA C-acyltransferase, putative / 3-ketoacyl-CoA thiolase, putative (EC 2.3.1.9, 2.3.1.16), encoded by gnl_DSMZ_unitig_0_quiver_consensus_1456255_1457514 or gnl_DSMZ_unitig_0_quiver_consensus_2229361_2230407.
- NAD + 3alpha,7alpha,12alpha,24-Tetrahydroxy-5beta-cholestanoyl-CoA <-> H+ + NADH + 3alpha,7alpha,12alpha-Trihydroxy-5beta-24-oxocholestanoyl-CoA in the cytosol. 3alpha,7alpha,12alpha,24-tetrahydroxy-5beta-cholestanoyl-CoA:NAD+ oxidoreductase (EC 1.1.1.35), encoded by gnl_DSMZ_unitig_0_quiver_consensus_41105_43258.
- NAD + (24R,25R)-3alpha,7alpha,12alpha,24-Tetrahydroxy-5beta-cholestan-26- oyl-CoA <-> H+ + NADH + 3alpha,7alpha,12alpha-Trihydroxy-5beta-24-oxocholestanoyl-CoA in the cytosol. 3alpha,7alpha,12alpha,24-tetrahydroxy-5beta-cholestanoyl-CoA:NAD+ oxidoreductase (EC 1.1.1.35), encoded by gnl_DSMZ_unitig_0_quiver_consensus_41105_43258.
- H+ + NADH + Cortodoxone <-> NAD + 17alpha,21-Dihydroxypregnenolone in the cytosol. 11-Deoxycortisol delta5-delat4-isomerase (EC 5.3.3.1), encoded by gnl_DSMZ_unitig_0_quiver_consensus_124192_122753.
- H+ + NADPH + Cortodoxone <-> NADP + 17alpha,21-Dihydroxypregnenolone in the cytosol. 11-Deoxycortisol delta5-delat4-isomerase (EC 5.3.3.1), encoded by gnl_DSMZ_unitig_0_quiver_consensus_124192_122753.
- NAD + (Hydroxymethylphenyl)succinyl-CoA <-> H+ + NADH + Benzoylsuccinyl-CoA in the cytosol. (3S)-3-Hydroxyacyl-CoA:NAD+ oxidoreductase (EC 1.1.1.35), encoded by gnl_DSMZ_unitig_0_quiver_consensus_41105_43258.
- H+ + NADH + 3-Oxoadipyl-CoA -> NAD + (3S)-3-Hydroxyadipyl-CoA in the cytosol. (S)-3-hydroxyacyl-CoA:NAD+ oxidoreductase (EC 1.1.1.35), encoded by gnl_DSMZ_unitig_0_quiver_consensus_41105_43258.
- NAD + 3-Hydroxy-5-methylhex-4-enoyl-CoA <-> H+ + NADH + 5-Methyl-3-oxo-4-hexenoyl-CoA in the cytosol. 3-hydroxy-5-methylhex-4-enoyl-CoA:NAD+ oxidoreductase (EC 1.1.1.35), encoded by gnl_DSMZ_unitig_0_quiver_consensus_41105_43258.
- NAD + (S)-3-Hydroxyoctadecanoyl-CoA -> H+ + NADH + 3-Oxostearoyl-CoA in the cytosol. 3-hydroxyacyl-CoA dehydrogenase (3-oxooctadecanoyl-CoA) (EC 1.1.1.35), encoded by gnl_DSMZ_unitig_0_quiver_consensus_41105_43258.
- CoA + 3-Oxostearoyl-CoA -> H+ + Acetyl-CoA + Palmitoyl-CoA in the cytosol. 3-ketoacyl-CoA thiolase (EC 2.3.1.9, 2.3.1.16), encoded by gnl_DSMZ_unitig_0_quiver_consensus_1456255_1457514 or gnl_DSMZ_unitig_0_quiver_consensus_2229361_2230407.
- NAD + (2R)-3-hydroxy-2-methylpropanoate <-> H+ + NADH + (2S)-2-methyl-3-oxopropanoate in the cytosol. 3-Hydroxy-2-methylpropanoate:NAD+ oxidoreductase (EC 1.1.1.35), encoded by gnl_DSMZ_unitig_0_quiver_consensus_41105_43258.

Subsystem: androstenedione degradation